Squalene and cholesterol synthesis in Streptococcus infantis SK970
Subsystem of AGORA2 Streptococcus infantis SK970, a genome-scale metabolic model of Streptococcus infantis SK970, version 2.01. It holds 6 reactions and 13 genes.

reaction | equation | compartment | EC | gene rule | PMID
FDPDPL: (2E,6E)-farnesyl-diphosphate diphosphate-lyase(alpha-farnesene-forming) | Farnesyl diphosphate <=> alpha-Farnesene + Diphosphate | cytosol | - | HMPREF9954_RS08285 or WP_006154367.1 | -
HMGCOAS: Hydroxymethylglutaryl CoA synthase | CoA + H+ + Hydroxymethylglutaryl-CoA <=> Acetoacetyl-CoA + Acetyl-CoA + H2O | cytosol | 2.3.3.10 | HMPREF9954_RS04450 or WP_006153733.1 | -
MEVK1c: Mevalonate Kinase (ATP) Cytosol | ATP + (R)-mevalonate => (R)-5-phosphonatomevalonate(3-) + ADP + H+ | cytosol | - | (HMPREF9954_RS08415 or WP_006154544.1) or (WP_006153462.1 or HMPREF9954_RS04475) | -
PMEVKc: Phosphomevalonate Kinase, Cytosol | (R)-5-phosphonatomevalonate(3-) + ATP => (R)-5-Diphosphomevalonate + ADP | cytosol | - | HMPREF9954_RS08405 or WP_006154549.1 | -
DPMVDc: Diphosphomevalonate Decarboxylase, Cytosol | (R)-5-Diphosphomevalonate + ATP => ADP + CO2 + Isopentenyl diphosphate + phosphate | cytosol | - | WP_006154586.1 or HMPREF9954_RS08410 | -
IPDDI: Isopentenyl-Diphosphate D-Isomerase | Isopentenyl diphosphate <=> Dimethylallyl diphosphate | cytosol | 5.3.3.2 | HMPREF9954_RS08400 | -